One subsystem of AGORA2 Streptococcus mutans KK21, a genome-scale metabolic model of Streptococcus mutans KK21, version 2.01: 3 reactions and 2 genes.

1. N-Acetyl-D-galactosaminyl-(N-acetylneuraminyl)-D-galactosyl-D-glucosylceramide Hydrolase
   N-Acetyl-D-galactosaminyl-1,4-beta-N-acetylneuraminyl-2,3-alpha-D- galactosyl-1,4-beta-D-glucosylceramide + H2O <=> N-acetylneuraminate + GA2  (cytosol)
   Genes: WP_002352266.1 or D817_RS05295

2. (N-Acetylneuraminyl)-D-galactosyl-D-glucosylceramide hydrolase
   beta-D-Galactosyl-1,4-beta-D-glucosylceramide + N-acetylneuraminate <=> alpha-N-acetylneuraminosyl-(2->3)-beta-D-galactosyl-(1->4)-beta-D-glucosylceramide(1-) + H2O  (cytosol)
   Genes: WP_002352266.1 or D817_RS05295

3. Sialidase, Cytosol (Neu2)
   N-acetylneuraminosyl-D-galactosyl-N-acetyl-D-galactosaminyl-(N-acetylneuraminosyl)-D-galactosyl-D-glucosylceramide dianion + H2O => N-acetylneuraminate + ganglioside GM1  (cytosol)
   Genes: D817_RS05295 or WP_002352266.1

Subsystem: Sphingolipid metabolism